AGORA2 Salmonella enterica subsp enterica serovar Typhimurium str SL1344: Glycine, serine, alanine, and threonine metabolism
Organism: Salmonella enterica subsp enterica serovar Typhimurium str SL1344
21 reactions and 38 genes.

1. Aminoacetone:Oxygen Oxidoreductase (Deaminating) (Flavin-Containing) (AACTOOR), EC 1.4.3.21, 1.4.3.4, 1.4.3.6
   ammonioacetone + Water + O2 -> Hydrogen peroxide + methylglyoxal + Ammonium  (cytosol)
   Genes: WP_001094307.1
   Rhea 28189; KEGG R02529; MetaNetX MNXR95149

2. aspartate kinase, irreversible (ASPKi)
   L-aspartate + ATP -> 4-Phospho-L-aspartate + ADP  (cytosol)
   Genes: 216597.6.1.peg or 216597.6.4508.peg or 216597.6.4629.peg

3. aspartate-semialdehyde dehydrogenase (ASAD), EC 1.2.1.11
   L-Aspartate 4-semialdehyde + Nicotinamide adenine dinucleotide phosphate + hydrogenphosphate <-> 4-Phospho-L-aspartate + proton + Nicotinamide adenine dinucleotide phosphate - reduced  (cytosol)
   Genes: 216597.6.3903_2.peg
   MetaNetX MNXR832

4. Choline sulfate sulfohydrolase (CHOLSH), EC 3.1.6.6
   Choline sulfate + Water -> Choline + proton + sulfate  (cytosol)
   Genes: SL1344_RS00430
   MetaNetX MNXR1156

5. choline dehydrogenase (CHOLD), EC 1.1.1.-, 1.1.1.1
   Choline + Nicotinamide adenine dinucleotide -> betaine aldehyde + proton + Nicotinamide adenine dinucleotide - reduced  (cytosol)
   Genes: WP_001058724.1 or SL1344_RS07805 or SL1344_RS08735 or WP_000864924.1 or WP_000152563.1 or SL1344_RS23010
   Rhea 33054; KEGG R08557; MetaNetX MNXR96697

6. homoserine dehydrogenase (NADH) (HSDx), EC 1.1.1.3
   L-homoserine + Nicotinamide adenine dinucleotide <-> L-Aspartate 4-semialdehyde + proton + Nicotinamide adenine dinucleotide - reduced  (cytosol)
   Genes: 216597.6.1_1.peg or 216597.6.4508_1.peg
   MetaNetX MNXR3044

7. homoserine dehydrogenase (NADPH) (HSDy), EC 1.1.1.3
   L-homoserine + Nicotinamide adenine dinucleotide phosphate <-> L-Aspartate 4-semialdehyde + proton + Nicotinamide adenine dinucleotide phosphate - reduced  (cytosol)
   Genes: 216597.6.1.peg or 216597.6.4508.peg
   MetaNetX MNXR3045

8. homoserine kinase (HSK), EC 2.7.1.39
   ATP + L-homoserine -> ADP + proton + O-phosphonato-L-homoserine(2-)  (cytosol)
   Genes: 216597.6.2_6.peg
   Rhea 13988; KEGG R01771; MetaNetX MNXR100737

9. Threonine Synthase (THRS), EC 4.2.3.1
   Water + O-phosphonato-L-homoserine(2-) -> hydrogenphosphate + L-threonine  (cytosol)
   Genes: 216597.6.3.peg
   KEGG R01466; MetaNetX MNXR104846

10. Threonine aldolase (THRAi)
   L-threonine -> Acetaldehyde + Glycine  (cytosol)
   Genes: 216597.6.972.peg

11. glycine-cleavage complex (GCCa), EC 1.4.4.2
   Glycine + proton + Lipoylprotein -> S-Aminomethyldihydrolipoylprotein + Carbon dioxide  (cytosol)
   Genes: SL1344_RS15795 or WP_001266937.1
   MetaNetX MNXR55549

12. glycine cleavage complex (GCCb), EC 2.1.2.10
   S-Aminomethyldihydrolipoylprotein + 5,6,7,8-Tetrahydrofolate -> Dihydrolipolprotein + 5,10-Methylenetetrahydrofolate + Ammonium  (cytosol)
   Genes: (SL1344_RS15805 and SL1344_RS15800) or (WP_001028593.1 or SL1344_RS12830)
   MetaNetX MNXR82977

13. glycine-cleavage complex (GCCc), EC 1.8.1.4
   Dihydrolipolprotein + Nicotinamide adenine dinucleotide -> proton + Lipoylprotein + Nicotinamide adenine dinucleotide - reduced  (cytosol)
   Genes: (SL1344_RS15795 and SL1344_RS15800) or (unknown gene and SL1344_RS15800 and unknown gene) or WP_000972957.1
   MetaNetX MNXR2572

14. Glycine Hydroxymethyltransferase, Reversible (GHMT2r), EC 2.1.2.1
   L-serine + 5,6,7,8-Tetrahydrofolate <-> Glycine + Water + 5,10-Methylenetetrahydrofolate  (cytosol)
   Genes: 216597.6.2797.peg
   Rhea 15484; KEGG R00945; MetaNetX MNXR100142

15. glycine C-acetyltransferase irreversible (GLYATi)
   Acetyl-CoA + Glycine -> L-2-amino-3-oxobutanoic acid + Coenzyme A  (cytosol)
   Genes: 216597.6.4093_4.peg

16. L-threonine dehydrogenase (THRD), EC 1.1.1.103
   Nicotinamide adenine dinucleotide + L-threonine -> L-2-amino-3-oxobutanoic acid + proton + Nicotinamide adenine dinucleotide - reduced  (cytosol)
   Genes: 216597.6.4092.peg
   MetaNetX MNXR69968

17. L-Threonine Deaminase (THRD_L), EC 4.3.1.19
   L-threonine -> 2-Oxobutanoate + Ammonium  (cytosol)
   Genes: 216597.6.3590_2.peg or 216597.6.4306_3.peg
   KEGG R00996; MetaNetX MNXR104714

18. O-carbamoyl-L-serine ammonia-lyase (decarboxylating; pyruvate-forming) (OCSERAL)
   Water + proton + O-Carbamoyl-L-serine <-> Carbon dioxide + 2 Ammonium + Pyruvate  (cytosol)
   Genes: WP_001738311.1 or WP_000626381.1

19. Phosphoserine Transaminase (PSERT), EC 2.6.1.52
   3-phosphonatooxypyruvate(3-) + L-glutamate -> 2-Oxoglutarate + O-Phospho-L-serine  (cytosol)
   Genes: 216597.6.1020_2.peg
   Rhea 14332; KEGG R04173; MetaNetX MNXR103225

20. Phosphoserine Phosphatase (L-Serine) (PSP_L), EC 3.1.3.3
   Water + O-Phospho-L-serine -> hydrogenphosphate + L-serine  (cytosol)
   Genes: 216597.6.2412_4.peg or 216597.6.5026_4.peg or 216597.6.5027_4.peg
   Rhea 21211; KEGG R00582; MetaNetX MNXR103260

21. d_Serine deaminase (SERD_D), EC 4.3.1.18
   D-serine -> Ammonium + Pyruvate  (cytosol)
   Genes: WP_000443208.1 or WP_000427997.1 or SL1344_RS19580
   MetaNetX MNXR84189